D-galactonate degradation in an organism or community that the file does not name
Subsystem of UTI89 (AuReMe/MeneVal), a genome-scale metabolic model of an organism or community that the file does not name. It holds 3 reactions and 5 genes.

- D-galactonate => H2O + 2-dehydro-3-deoxy-D-galactonate in the cytosol. bifunctional 2-oxo-3-deoxygalactonate 6-phosphate aldolase/galactonate dehydratase, encoded by UTI89_C4243.
- 2-dehydro-3-deoxy-D-galactonate + ATP => H+ + 2-dehydro-3-deoxy-D-galactonate 6-phosphate + ADP in the cytosol. 2-dehydro-3-deoxygalactonokinase, encoded by (UTI89_C4245) or (UTI89_C4416).
- 2-dehydro-3-deoxy-D-galactonate 6-phosphate <=> D-glyceraldehyde 3-phosphate + pyruvate in the cytosol. bifunctional 2-oxo-3-deoxygalactonate 6-phosphate aldolase/galactonate dehydratase, encoded by (UTI89_C4244 and UTI89_C4415) or (UTI89_C4243).